Lactobacillus delbrueckii subsp. bulgaricus ATCC BAA-365 (Tjmoutinho/Lactobacillus): Valine, leucine and isoleucine degradation
Organism: Lactobacillus delbrueckii subsp. bulgaricus
4 reactions and 2 genes.
The model file names no subsystems; reactions are grouped by the subsystem or pathway that their identifiers have in BiGG, VMH, KEGG or MetaCyc, so a group may be only a fragment of its pathway.

1. L-Isoleucine:2-oxoglutarate aminotransferase (rxn01575_c), EC 2.6.1.42
   2-Oxoglutarate + L-Isoleucine ⇌ L-Glutamate + 3MOP  (cytosol)
   Genes: 321956_._7_._peg_._1187

2. L-Valine:2-oxoglutarate aminotransferase (rxn00903_c), EC 2.6.1.42, 2.6.1.6
   2-Oxoglutarate + L-Valine ⇌ L-Glutamate + 3-Methyl-2-oxobutanoate  (cytosol)
   Genes: 321956_._7_._peg_._1187

3. L-Leucine:2-oxoglutarate aminotransferase (rxn00806_c), EC 2.6.1.42, 2.6.1.6, 2.6.1.67
   2-Oxoglutarate + L-Leucine ⇌ L-Glutamate + 4MOP  (cytosol)
   Genes: 321956_._7_._peg_._1187

4. acetyl-CoA:propanoyl-CoA 2-C-acetyltransferase (rxn00676_c), EC 2.3.1.16, 2.3.1.9
   Acetyl-CoA + Propionyl-CoA ⇌ CoA + 2-Methylacetoacetyl-CoA  (cytosol)
   Genes: 321956_._7_._peg_._798